One subsystem of tutorialUniversalDb (SBRG/MetPath), a genome-scale metabolic model of Escherichia coli str. K-12 substr. MG1655: 8 reactions and 10 genes.

1. Isocitrate lyase, EC 4.1.3.1
   Isocitrate => Glyoxylate + Succinate  (cytosol)
   Genes: aceA

2. Malate synthase, EC 2.3.3.9
   Acetyl-CoA + Glyoxylate + H2O => Coenzyme A + H+ + L-Malate  (cytosol)
   Genes: aceB or glcB

3. Malic enzyme (NAD), EC 1.1.1.38, 1.1.1.39
   L-Malate + Nicotinamide adenine dinucleotide => CO2 + Nicotinamide adenine dinucleotide - reduced + Pyruvate  (cytosol)
   Genes: maeA

4. Malic enzyme (NADP), EC 1.1.1.40
   L-Malate + Nicotinamide adenine dinucleotide phosphate => CO2 + Nicotinamide adenine dinucleotide phosphate - reduced + Pyruvate  (cytosol)
   Genes: maeB

5. Inorganic diphosphatase, EC 3.6.1.1
   H2O + Diphosphate => H+ + 2 Phosphate  (cytosol)
   Genes: umpG or ppa or ppx

6. Inorganic triphosphatase, EC 3.6.1.25
   H2O + Inorganic triphosphate => H+ + Phosphate + Diphosphate  (cytosol)
   Genes: ppx or umpG

7. Phosphoenolpyruvate carboxylase, EC 4.1.1.31
   CO2 + H2O + Phosphoenolpyruvate => H+ + Oxaloacetate + Phosphate  (cytosol)
   Genes: ppc

8. Phosphoenolpyruvate carboxykinase, EC 4.1.1.49
   ATP + Oxaloacetate => ADP + CO2 + Phosphoenolpyruvate  (cytosol)
   Genes: pck

Genes: aceA, aceB, glcB, maeA, maeB, umpG, ppa, ppx, ppc, pck

Subsystem: Anaplerotic Reactions